EMBL GEMs Ralstonia pickettii 12J: Exchange and demand reactions
Organism: Ralstonia pickettii 12J
172 reactions.

Boundary reactions, extracellular space, both ways: D-Glucose; H2O; 2',3'-Cyclic AMP; 2',3'-Cyclic CMP; 2',3'-Cyclic GMP; 2',3'-Cyclic UMP; H+; 2-Phosphoglycolate; L-Leucine; 3 Hydroxyphenylacetic acid; 3-Oxoadipate; 4-Hydroxybenzaldehyde; Chloride; L-Arabinose; Acetaldehyde; Acetate; Phosphate; O-Acetyl-L-serine; R Acetoin; Adenosine; Ammonium; Adenine; 2-Oxoglutarate; L-Malate; D-Alanyl-D-alanine; L-Asparagine; D-Alanine; L-Glutamine; L-Arginine; Maltose; D Arabinose; Fe3+; L-Lysine; Ornithine; L-Aspartate; L-Phenylalanine; Arsenite; Arsenate; Potassium; L-Proline; Cellobiose; Methanol; Butanesulfonate; Butyrate (n-C4:0); Benzaldehyde; Benzoate; Calcium; 1,5-Diaminopentane; Citrate; Magnesium; Mn2+; Co2+; Zinc; Succinate; Formate; Cold adapted KDO(2)-lipid (A); Oxalate; CO2; Cu2+; Cu+; Cyanate; O2; L-Glutamate; Cytidine; Diacetyl; Decanoate (n-C10:0); Dodecanoate (n-C12:0); 2-Dehydro-3-deoxy-D-gluconate; D-Lactate; Dimethyl sulfide; Dimethyl sulfoxide; D-Serine; D-Galacturonate; Hexadecanoate (n-C16:0); Hexadecenoate (n-C16:1); Octadecanoate (n-C18:0); Octadecenoate (n-C18:1); Tetradecanoate (n-C14:0); Ethanesulfonate; Ethanol; H2; Fe2+; Enterochelin; Fe-enterobactin; D-Fructose; Fumarate; Sn-Glycero-3-phosphocholine; Sn-Glycero-3-phospho-1-inositol; Glycerophosphoserine; D-Galactose; Beta D-Galactose; D-Galactonate; D Galactarate; D-Galactarate; Galactitol; Reduced glutathione; D-Glucarate; D-Glucuronate; Glycerol 3-phosphate; D-Glyceraldehyde; Glycine betaine; Glycerol 2-phosphate; (R)-Glycerate; Glycolate; Glycerol; 4-Amino-4-deoxy-L-arabinose modified core oligosaccharide lipid A (G. metallireducens, variant 1); Guanosine; Oxidized glutathione; Hydrogen peroxide; Guanine; Hydrogen sulfide; Hexanesulfonate; 4-Hydroxyphenylacetate; Hypoxanthine; Taurine; Isobutyrate; Isocitrate; L-Isoleucine; Isethionic acid; KDO(2)-lipid IV(A); KDO(2)-lipid (A); L-Lactate; Maltoheptaose; D-Mannose 1-phosphate; D-Mannose 6-phosphate; L-Methionine; Molybdate; Methanesulfonate; Nitrous oxide; Nitrite; Nitrate; Nitric oxide; Uridine; Oxaloacetate; Undecaprenyl diphosphate galactose-rhamnose-mannose-abequose-acetyl; Octanoate (n-C8:0); Orotate; Phenylacetic acid; Phthiocerol dimycocerosate A (Mtb); Propionate (n-C3:0); L-Prolinylglycine; Putrescine; P-methyltoluene; Pyridoxine; Pyruvate; Sulfate; Urate; L-Tryptophan; L-Valine; Raffinose.

Boundary reactions, extracellular space, both ways: Spermidine; Urea; D-Ribose; Shikimate; Sulfite; Sulfur; Sulfoacetate; Thymine; Toluene; Trehalose; Thiosulfate; Tetradecenoate (n-C14:1); Xanthine; Xanthosine; D-Xylose.

Boundary reactions, cytosol, leaves the system: 2-Octaprenyl-6-hydroxyphenol; 4-Hydroxy-benzyl alcohol; 5'-deoxyribose; Bis-molybdopterin guanine dinucleotide; Heme O; Lipoate (protein bound); Siroheme.